Pathway: Biosynthesis of cofactors - Bacteroides faecis
KEGG pathway bfe01240
Organism: Bacteroides faecis (Prokaryotes > Bacteria > Bacteroidota > Bacteroides)
Genes are placed on KEGG's reference pathway by orthology. The organism may not use every step.
Only part of this genome's gene assignments is listed here.
Class: Pathway map

## Riboflavin biosynthesis, plants and bacteria, GTP => riboflavin/FMN/FAD (module M00125, complete in this genome)
1. GTP => 2,5-Diamino-6-(5-phospho-D-ribosylamino)pyrimidin-4(3H)-one. GTP + 4 H2O <=> Formate + 2,5-Diamino-6-(5-phospho-D-ribosylamino)pyrimidin-4(3H)-one + 2 Orthophosphate (R00425, EC 3.5.4.25). Catalysed by 3,4-dihydroxy 2-butanone 4-phosphate synthase / GTP cyclohydrolase II: K6V30_01685.
2. 2,5-Diamino-6-(5-phospho-D-ribosylamino)pyrimidin-4(3H)-one => 5-Amino-6-(5'-phosphoribosylamino)uracil. 2,5-Diamino-6-(5-phospho-D-ribosylamino)pyrimidin-4(3H)-one + H2O <=> 5-Amino-6-(5'-phosphoribosylamino)uracil + Ammonia (R03459, EC 3.5.4.26). Catalysed by diaminohydroxyphosphoribosylaminopyrimidine deaminase / 5-amino-6-(5-phosphoribosylamino)uracil reductase: ribD (K6V30_07020).
3. 5-Amino-6-(5'-phosphoribosylamino)uracil => 5-Amino-6-(5'-phospho-D-ribitylamino)uracil. 5-Amino-6-(5'-phospho-D-ribitylamino)uracil + NADP+ <=> 5-Amino-6-(5'-phosphoribosylamino)uracil + NADPH + H+ (R03458, EC 1.1.1.193). Catalysed by diaminohydroxyphosphoribosylaminopyrimidine deaminase / 5-amino-6-(5-phosphoribosylamino)uracil reductase: ribD.
4. 5-Amino-6-(5'-phospho-D-ribitylamino)uracil => 5-Amino-6-(1-D-ribitylamino)uracil. 5-Amino-6-(5'-phospho-D-ribitylamino)uracil + H2O <=> 5-Amino-6-(1-D-ribitylamino)uracil + Orthophosphate (R07280, EC 3.1.3.104). Catalysed by 5-amino-6-(5-phospho-D-ribitylamino)uracil phosphatase: K6V30_15835.
5. New starting compound: D-Ribulose 5-phosphate => L-3,4-Dihydroxybutan-2-one 4-phosphate. D-Ribulose 5-phosphate <=> L-3,4-Dihydroxybutan-2-one 4-phosphate + Formate (R07281, EC 4.1.99.12). Catalysed by 3,4-dihydroxy 2-butanone 4-phosphate synthase / GTP cyclohydrolase II: K6V30_01685.
6. 5-Amino-6-(1-D-ribitylamino)uracil + L-3,4-Dihydroxybutan-2-one 4-phosphate => 6,7-Dimethyl-8-(D-ribityl)lumazine. 5-Amino-6-(1-D-ribitylamino)uracil + L-3,4-Dihydroxybutan-2-one 4-phosphate <=> 6,7-Dimethyl-8-(D-ribityl)lumazine + 2 H2O + Orthophosphate (R04457, EC 2.5.1.78). Catalysed by 6,7-dimethyl-8-ribityllumazine synthase: ribH (K6V30_09840).
7. 6,7-Dimethyl-8-(D-ribityl)lumazine => Riboflavin. 2 6,7-Dimethyl-8-(D-ribityl)lumazine <=> Riboflavin + 5-Amino-6-(1-D-ribitylamino)uracil (R00066, EC 2.5.1.9). Catalysed by riboflavin synthase: K6V30_19730.
8. Riboflavin => FMN. ATP + Riboflavin <=> ADP + FMN (R00549, EC 2.7.1.26). Catalysed by riboflavin kinase / FMN adenylyltransferase: K6V30_02095.
9. FMN => FAD. ATP + FMN <=> Diphosphate + FAD (R00161, EC 2.7.7.2). Catalysed by riboflavin kinase / FMN adenylyltransferase: K6V30_02095.

## De novo pyrimidine biosynthesis, glutamine (+ PRPP) => UMP (module M00051, complete in this genome)
1. L-Glutamine => Carbamoyl phosphate. 2 ATP + L-Glutamine + HCO3- + H2O <=> 2 ADP + Orthophosphate + L-Glutamate + Carbamoyl phosphate (R00575, EC 6.3.5.5). Catalysed by carbamoyl-phosphate synthase large subunit: carB (K6V30_07775), carB (K6V30_18995); carbamoyl-phosphate synthase small subunit: carA (K6V30_19000).
2. Carbamoyl phosphate => N-Carbamoyl-L-aspartate. Carbamoyl phosphate + L-Aspartate <=> Orthophosphate + N-Carbamoyl-L-aspartate (R01397, EC 2.1.3.2). Catalysed by aspartate carbamoyltransferase catalytic subunit: pyrB (K6V30_15725); aspartate carbamoyltransferase regulatory subunit: pyrI (K6V30_15720).
3. N-Carbamoyl-L-aspartate => (S)-Dihydroorotate. (S)-Dihydroorotate + H2O <=> N-Carbamoyl-L-aspartate (R01993, EC 3.5.2.3). Catalysed by dihydroorotase: K6V30_14235.
4. (S)-Dihydroorotate => Orotate. (S)-Dihydroorotate + Fumarate <=> Orotate + Succinate (R01867, EC 1.3.98.1). Catalysed by dihydroorotate dehydrogenase (fumarate): K6V30_19800. Alternatively: (S)-Dihydroorotate + Quinone <=> Orotate + Hydroquinone (R01868, EC 1.3.5.2). Catalysed by dihydroorotate dehydrogenase: K6V30_17260. Alternatively: (S)-Dihydroorotate + NAD+ <=> Orotate + H+ + NADH (R01869, EC 1.3.1.14). Catalysed by dihydroorotate dehydrogenase (NAD+) catalytic subunit: K6V30_16160.
5. Orotate + 5-Phospho-alpha-D-ribose 1-diphosphate => Orotidine 5'-phosphate. Orotidine 5'-phosphate + Diphosphate <=> Orotate + 5-Phospho-alpha-D-ribose 1-diphosphate (R01870, EC 2.4.2.10). Catalysed by orotate phosphoribosyltransferase: pyrE (K6V30_07035).
6. Orotidine 5'-phosphate => UMP. Orotidine 5'-phosphate <=> UMP + CO2 (R00965, EC 4.1.1.23). Catalysed by orotidine-5'-phosphate decarboxylase: pyrF (K6V30_09610).

## Tetrahydrofolate biosynthesis, GTP => THF (module M00126, complete in this genome)
1. GTP => Formamidopyrimidine nucleoside triphosphate. GTP + H2O <=> Formamidopyrimidine nucleoside triphosphate (R00428, EC 3.5.4.16). Catalysed by GTP cyclohydrolase IA: folE (K6V30_08100).
2. Formamidopyrimidine nucleoside triphosphate => 2,5-Diaminopyrimidine nucleoside triphosphate. Formamidopyrimidine nucleoside triphosphate + H2O <=> 2,5-Diaminopyrimidine nucleoside triphosphate + Formate (R05046, EC 3.5.4.16). Catalysed by GTP cyclohydrolase IA: folE.
3. 2,5-Diaminopyrimidine nucleoside triphosphate <=> 2,5-Diamino-6-(5'-triphosphoryl-3',4'-trihydroxy-2'-oxopentyl)-amino-4-oxopyrimidine (R05048, EC 3.5.4.16). Catalysed by GTP cyclohydrolase IA: folE.
4. 2,5-Diamino-6-(5'-triphosphoryl-3',4'-trihydroxy-2'-oxopentyl)-amino-4-oxopyrimidine => 7,8-Dihydroneopterin 3'-triphosphate. 7,8-Dihydroneopterin 3'-triphosphate + H2O <=> 2,5-Diamino-6-(5'-triphosphoryl-3',4'-trihydroxy-2'-oxopentyl)-amino-4-oxopyrimidine (R04639, EC 3.5.4.16). Catalysed by GTP cyclohydrolase IA: folE.
5. 7,8-Dihydroneopterin 3'-triphosphate => Dihydroneopterin phosphate. Reaction R04638.
6. Dihydroneopterin phosphate => 7,8-Dihydroneopterin. Reaction R04621.
Alternative to steps 5-6: 7,8-Dihydroneopterin 3'-triphosphate => 7,8-Dihydroneopterin. 7,8-Dihydroneopterin 3'-triphosphate + 3 H2O <=> 7,8-Dihydroneopterin + 3 Orthophosphate (R04620, EC 3.1.3.1). Catalysed by alkaline phosphatase: K6V30_06915.
7. 7,8-Dihydroneopterin => 6-(Hydroxymethyl)-7,8-dihydropterin. 7,8-Dihydroneopterin <=> Glycolaldehyde + 6-(Hydroxymethyl)-7,8-dihydropterin (R03504, EC 4.1.2.25). Catalysed by 7,8-dihydroneopterin aldolase/epimerase/oxygenase: folB (K6V30_00470).
8. 6-(Hydroxymethyl)-7,8-dihydropterin => 6-Hydroxymethyl-7,8-dihydropterin diphosphate. ATP + 6-(Hydroxymethyl)-7,8-dihydropterin <=> AMP + 6-Hydroxymethyl-7,8-dihydropterin diphosphate (R03503, EC 2.7.6.3). Catalysed by 2-amino-4-hydroxy-6-hydroxymethyldihydropteridine diphosphokinase: folK (K6V30_04645), K6V30_15735.
9. From the product of step 7: 6-(Hydroxymethyl)-7,8-dihydropterin => Dihydropteroate. 6-(Hydroxymethyl)-7,8-dihydropterin + 4-Aminobenzoate <=> Dihydropteroate + H2O (R03066, EC 2.5.1.15). Catalysed by dihydropteroate synthase: folP (K6V30_06705).
10. From the product of step 8: 6-Hydroxymethyl-7,8-dihydropterin diphosphate => Dihydropteroate. 6-Hydroxymethyl-7,8-dihydropterin diphosphate + 4-Aminobenzoate <=> Diphosphate + Dihydropteroate (R03067, EC 2.5.1.15). Catalysed by dihydropteroate synthase: folP.
11. Dihydropteroate => Dihydrofolate. ATP + Dihydropteroate + L-Glutamate <=> ADP + Orthophosphate + Dihydrofolate (R02237, EC 6.3.2.12, 6.3.2.17). Catalysed by dihydrofolate synthase / folylpolyglutamate synthase: K6V30_19810.
12. Dihydrofolate <=> Tetrahydrofolate. Tetrahydrofolate + NAD+ <=> Dihydrofolate + NADH + H+ (R00936, EC 1.5.1.3). Catalysed by dihydrofolate reductase: K6V30_24640. Alternatively: Tetrahydrofolate + NADP+ <=> Dihydrofolate + NADPH + H+ (R00939, EC 1.5.1.3). Catalysed by dihydrofolate reductase: K6V30_24640.

## Pyrimidine ribonucleotide biosynthesis, UMP => UDP/UTP,CDP/CTP (module M00052, complete in this genome)
1. UMP <=> UDP. ATP + UMP <=> ADP + UDP (R00158, EC 2.7.4.22). Catalysed by uridylate kinase: pyrH (K6V30_00825).
2. UDP <=> UTP. ATP + UDP <=> ADP + UTP (R00156, EC 2.7.4.6). Catalysed by nucleoside-diphosphate kinase: ndk (K6V30_08070).
3. UTP => CTP. ATP + UTP + Ammonia <=> ADP + Orthophosphate + CTP (R00571, EC 6.3.4.2). Catalysed by CTP synthase: K6V30_18820. Alternatively: ATP + UTP + L-Glutamine + H2O <=> ADP + Orthophosphate + CTP + L-Glutamate (R00573, EC 6.3.4.2). Catalysed by CTP synthase: K6V30_18820.
4. CTP <=> CDP. ATP + CDP <=> ADP + CTP (R00570, EC 2.7.4.6). Catalysed by nucleoside-diphosphate kinase: ndk.

## NAD biosynthesis, aspartate => quinolinate => NAD (module M00115, complete in this genome)
1. L-Aspartate => Iminoaspartate. L-Aspartate + Oxygen <=> Iminoaspartate + Hydrogen peroxide (R00481, EC 1.4.3.16). Catalysed by L-aspartate oxidase: nadB (K6V30_04500).
2. Iminoaspartate => Quinolinate. Quinolinate + 2 H2O + Orthophosphate <=> Iminoaspartate + Glycerone phosphate (R04292, EC 2.5.1.72). Catalysed by quinolinate synthase: nadA (K6V30_04440).
3. Quinolinate => Nicotinate D-ribonucleotide. Nicotinate D-ribonucleotide + Diphosphate + CO2 <=> Quinolinate + 5-Phospho-alpha-D-ribose 1-diphosphate (R03348, EC 2.4.2.19). Catalysed by nicotinate-nucleotide pyrophosphorylase (carboxylating): nadC (K6V30_21320).
4. Nicotinate D-ribonucleotide => Deamino-NAD+. ATP + Nicotinate D-ribonucleotide <=> Diphosphate + Deamino-NAD+ (R03005, EC 2.7.7.18). Catalysed by nicotinate-nucleotide adenylyltransferase: K6V30_24505.
5. Deamino-NAD+ => NAD+. ATP + Deamino-NAD+ + L-Glutamine + H2O <=> AMP + Diphosphate + NAD+ + L-Glutamate (R00257, EC 6.3.5.1). Catalysed by NAD+ synthase (glutamine-hydrolysing): K6V30_14080.

## Pantothenate biosynthesis, valine/L-aspartate => pantothenate (module M00119, complete in this genome)
1. L-Valine <=> 3-Methyl-2-oxobutanoic acid. L-Valine + 2-Oxoglutarate <=> 3-Methyl-2-oxobutanoic acid + L-Glutamate (R01214, EC 2.6.1.42). Catalysed by branched-chain amino acid aminotransferase: K6V30_07905.
2. 3-Methyl-2-oxobutanoic acid => 2-Dehydropantoate. 5,10-Methylenetetrahydrofolate + 3-Methyl-2-oxobutanoic acid + H2O <=> Tetrahydrofolate + 2-Dehydropantoate (R01226, EC 2.1.2.11). Catalysed by 3-methyl-2-oxobutanoate hydroxymethyltransferase: panB (K6V30_15505).
3. 2-Dehydropantoate => (R)-Pantoate. (R)-Pantoate + NADP+ <=> 2-Dehydropantoate + NADPH + H+ (R02472, EC 1.1.1.169). Catalysed by 2-dehydropantoate 2-reductase: K6V30_04280.
4. New starting compound: L-Aspartate => beta-Alanine. L-Aspartate <=> beta-Alanine + CO2 (R00489, EC 4.1.1.11). Catalysed by aspartate 1-decarboxylase: K6V30_10085.
5. (R)-Pantoate + beta-Alanine => Pantothenate. ATP + (R)-Pantoate + beta-Alanine <=> AMP + Diphosphate + Pantothenate (R02473, EC 6.3.2.1). Catalysed by pantoate--beta-alanine ligase: panC (K6V30_10080).

## Coenzyme A biosynthesis, pantothenate => CoA (module M00120, complete in this genome)
1. Pantothenate => D-4'-Phosphopantothenate. ATP + Pantothenate <=> ADP + D-4'-Phosphopantothenate (R03018, EC 2.7.1.33). Catalysed by type III pantothenate kinase: K6V30_10365.
2. D-4'-Phosphopantothenate => (R)-4'-Phosphopantothenoyl-L-cysteine. CTP + D-4'-Phosphopantothenate + L-Cysteine <=> CMP + Diphosphate + (R)-4'-Phosphopantothenoyl-L-cysteine (R04231, EC 6.3.2.5). Catalysed by phosphopantothenoylcysteine decarboxylase / phosphopantothenate---cysteine ligase: coaBC (K6V30_19955).
3. (R)-4'-Phosphopantothenoyl-L-cysteine => Pantetheine 4'-phosphate. (R)-4'-Phosphopantothenoyl-L-cysteine <=> Pantetheine 4'-phosphate + CO2 (R03269, EC 4.1.1.36). Catalysed by phosphopantothenoylcysteine decarboxylase / phosphopantothenate---cysteine ligase: coaBC.
4. Pantetheine 4'-phosphate => Dephospho-CoA. ATP + Pantetheine 4'-phosphate <=> Diphosphate + Dephospho-CoA (R03035, EC 2.7.7.3). Catalysed by pantetheine-phosphate adenylyltransferase: coaD (K6V30_03930).
5. Dephospho-CoA => CoA. ATP + Dephospho-CoA <=> ADP + CoA (R00130, EC 2.7.1.24). Catalysed by dephospho-CoA kinase: coaE (K6V30_11490).

## Biotin biosynthesis, pimeloyl-ACP/CoA => biotin (module M00123, complete in this genome)
1. Pimeloyl-[acyl-carrier protein] => 8-Amino-7-oxononanoate. Pimeloyl-[acyl-carrier protein] + L-Alanine <=> 8-Amino-7-oxononanoate + Acyl-carrier protein + CO2 (R10124, EC 2.3.1.47). Catalysed by 8-amino-7-oxononanoate synthase: K6V30_16270, K6V30_20475.
2. New starting compound: Pimeloyl-CoA => 8-Amino-7-oxononanoate. Pimeloyl-CoA + L-Alanine <=> 8-Amino-7-oxononanoate + CoA + CO2 (R03210, EC 2.3.1.47). Catalysed by 8-amino-7-oxononanoate synthase: K6V30_16270, K6V30_20475.
3. 8-Amino-7-oxononanoate => 7,8-Diaminononanoate. S-Adenosyl-L-methionine + 8-Amino-7-oxononanoate <=> S-Adenosyl-4-methylthio-2-oxobutanoate + 7,8-Diaminononanoate (R03231, EC 2.6.1.62). Catalysed by adenosylmethionine---8-amino-7-oxononanoate aminotransferase: bioA (K6V30_20470).
4. 7,8-Diaminononanoate => Dethiobiotin. ATP + 7,8-Diaminononanoate + CO2 <=> ADP + Orthophosphate + Dethiobiotin (R03182, EC 6.3.3.3). Catalysed by dethiobiotin synthetase: bioD (K6V30_20490).
5. Dethiobiotin => Biotin. Dethiobiotin + Sulfur donor + 2 S-Adenosyl-L-methionine + 2 e- + 2 H+ <=> Biotin + 2 L-Methionine + 2 5'-Deoxyadenosine (R01078, EC 2.8.1.6). Catalysed by biotin synthase: hydE (K6V30_22575).

## Adenine ribonucleotide biosynthesis, IMP => ADP,ATP (module M00049, complete in this genome)
1. IMP => N6-(1,2-Dicarboxyethyl)-AMP. GTP + IMP + L-Aspartate <=> GDP + Orthophosphate + N6-(1,2-Dicarboxyethyl)-AMP (R01135, EC 6.3.4.4). Catalysed by adenylosuccinate synthase: K6V30_22620.
2. N6-(1,2-Dicarboxyethyl)-AMP => AMP. N6-(1,2-Dicarboxyethyl)-AMP <=> Fumarate + AMP (R01083, EC 4.3.2.2). Catalysed by adenylosuccinate lyase: purB (K6V30_07810).
3. AMP => ADP. ATP + AMP <=> 2 ADP (R00127, EC 2.7.4.3). Catalysed by adenylate kinase: K6V30_10470.
4. ADP => ATP. ATP + NDP <=> ADP + Nucleoside triphosphate (R00331, EC 2.7.4.6). Catalysed by nucleoside-diphosphate kinase: ndk.

## C1-unit interconversion, prokaryotes (module M00140, complete in this genome)
1. Tetrahydrofolate => 5,10-Methylenetetrahydrofolate. 5,10-Methylenetetrahydrofolate + Glycine + H2O <=> Tetrahydrofolate + L-Serine (R00945, EC 2.1.2.1). Catalysed by glycine hydroxymethyltransferase: K6V30_15705.
2. 5,10-Methylenetetrahydrofolate <=> 5,10-Methenyltetrahydrofolate. 5,10-Methylenetetrahydrofolate + NADP+ <=> 5,10-Methenyltetrahydrofolate + NADPH (R01220, EC 1.5.1.5). Catalysed by methylenetetrahydrofolate dehydrogenase (NADP+) / methenyltetrahydrofolate cyclohydrolase: folD (K6V30_21555).
3. 5,10-Methenyltetrahydrofolate <=> 10-Formyltetrahydrofolate. 5,10-Methenyltetrahydrofolate + H2O <=> 10-Formyltetrahydrofolate + H+ (R01655, EC 3.5.4.9). Catalysed by methylenetetrahydrofolate dehydrogenase (NADP+) / methenyltetrahydrofolate cyclohydrolase: folD; methenyltetrahydrofolate cyclohydrolase: K6V30_02360.
4. 10-Formyltetrahydrofolate => Tetrahydrofolate. Tetrahydrofolate + Formate + ATP <=> ADP + Orthophosphate + 10-Formyltetrahydrofolate (R00943, EC 6.3.4.3). Catalysed by formate--tetrahydrofolate ligase: K6V30_15695.

## Lipoic acid biosynthesis, plants and bacteria, octanoyl-ACP => dihydrolipoyl-E2/H (module M00881, complete in this genome)
1. Octanoyl-[acp] => [Lipoyl-carrier protein E2]-N6-octanoyl-L-lysine. Octanoyl-[acp] + Lipoyl-carrier protein E2 <=> [Lipoyl-carrier protein E2]-N6-octanoyl-L-lysine + Acyl-carrier protein (R12427, EC 2.3.1.181). Catalysed by lipoyl(octanoyl) transferase: lipB (K6V30_17640).
2. [Lipoyl-carrier protein E2]-N6-octanoyl-L-lysine => Enzyme N6-(dihydrolipoyl)lysine. [Lipoyl-carrier protein E2]-N6-octanoyl-L-lysine + [Fe-S] cluster scaffold protein carrying a [4Fe-4S]2+ cluster + 2 S-Adenosyl-L-methionine + 2 Reduced [2Fe-2S] ferredoxin + 8 H+ <=> Enzyme N6-(dihydrolipoyl)lysine + [Fe-S] cluster scaffold protein + 2 Hydrogen sulfide + 4 Fe2+ + 2 L-Methionine + 2 5'-Deoxyadenosine + 2 Oxidized [2Fe-2S] ferredoxin (R12423, EC 2.8.1.8). Catalysed by lipoyl synthase: lipA (K6V30_09520).
3. From the substrate of step 1: Octanoyl-[acp] => [Glycine cleavage system H]-N6-octanoyl-L-lysine. Octanoyl-[acp] + Glycine cleavage system H <=> [Glycine cleavage system H]-N6-octanoyl-L-lysine + Acyl-carrier protein (R12428, EC 2.3.1.181). Catalysed by lipoyl(octanoyl) transferase: lipB.
4. [Glycine cleavage system H]-N6-octanoyl-L-lysine => Dihydrolipoylprotein. [Glycine cleavage system H]-N6-octanoyl-L-lysine + [Fe-S] cluster scaffold protein carrying a [4Fe-4S]2+ cluster + 2 S-Adenosyl-L-methionine + 2 Reduced [2Fe-2S] ferredoxin + 8 H+ <=> Dihydrolipoylprotein + [Fe-S] cluster scaffold protein + 2 Hydrogen sulfide + 4 Fe2+ + 2 L-Methionine + 2 5'-Deoxyadenosine + 2 Oxidized [2Fe-2S] ferredoxin (R12424, EC 2.8.1.8). Catalysed by lipoyl synthase: lipA.

## Pimeloyl-ACP biosynthesis, BioC-BioH pathway, malonyl-ACP => pimeloyl-ACP (module M00572, partly present)
1. Malonyl-[acyl-carrier protein] => Malonyl-[acp] methyl ester. S-Adenosyl-L-methionine + Malonyl-[acyl-carrier protein] <=> S-Adenosyl-L-homocysteine + Malonyl-[acp] methyl ester (R09543, EC 2.1.1.197). Catalysed by malonyl-CoA O-methyltransferase: bioC (K6V30_20485).
2. Malonyl-[acp] methyl ester => 3-Ketoglutaryl-[acp] methyl ester. Malonyl-[acp] methyl ester + Malonyl-[acyl-carrier protein] <=> 3-Ketoglutaryl-[acp] methyl ester + CO2 + Acyl-carrier protein (R10115, EC 2.3.1.179). Catalysed by 3-oxoacyl-[acyl-carrier-protein] synthase II: fabF (K6V30_05415).
3. 3-Ketoglutaryl-[acp] methyl ester => 3-Hydroxyglutaryl-[acp] methyl ester. 3-Ketoglutaryl-[acp] methyl ester + NADPH + H+ <=> 3-Hydroxyglutaryl-[acp] methyl ester + NADP+ (R10116, EC 1.1.1.100). Catalysed by 3-oxoacyl-[acyl-carrier protein] reductase: fabG (K6V30_07350).
4. 3-Hydroxyglutaryl-[acp] methyl ester => Enoylglutaryl-[acp] methyl ester. Reaction R10117.
5. Enoylglutaryl-[acp] methyl ester => Glutaryl-[acp] methyl ester. Enoylglutaryl-[acp] methyl ester + NADPH + H+ <=> Glutaryl-[acp] methyl ester + NADP+ (R10118, EC 1.3.1.10). Catalysed by enoyl-[acyl-carrier protein] reductase I: K6V30_09500.
6. Glutaryl-[acp] methyl ester => 3-Ketopimeloyl-[acp] methyl ester. Glutaryl-[acp] methyl ester + Malonyl-[acyl-carrier protein] <=> 3-Ketopimeloyl-[acp] methyl ester + CO2 + Acyl-carrier protein (R10119, EC 2.3.1.179). Catalysed by 3-oxoacyl-[acyl-carrier-protein] synthase II: fabF.
7. 3-Ketopimeloyl-[acp] methyl ester => 3-Hydroxypimeloyl-[acp] methyl ester. 3-Ketopimeloyl-[acp] methyl ester + NADPH + H+ <=> 3-Hydroxypimeloyl-[acp] methyl ester + NADP+ (R10120, EC 1.1.1.100). Catalysed by 3-oxoacyl-[acyl-carrier protein] reductase: fabG.
8. 3-Hydroxypimeloyl-[acp] methyl ester => Enoylpimeloyl-[acp] methyl ester. Reaction R10121.
9. Enoylpimeloyl-[acp] methyl ester => Pimeloyl-[acyl-carrier protein] methyl ester. Enoylpimeloyl-[acp] methyl ester + NADPH + H+ <=> Pimeloyl-[acyl-carrier protein] methyl ester + NADP+ (R10122, EC 1.3.1.10). Catalysed by enoyl-[acyl-carrier protein] reductase I: K6V30_09500.
10. Pimeloyl-[acyl-carrier protein] methyl ester => Pimeloyl-[acyl-carrier protein]. Pimeloyl-[acyl-carrier protein] methyl ester + H2O <=> Pimeloyl-[acyl-carrier protein] + Methanol (R09725, EC 3.1.1.85). Catalysed by pimeloyl-[acyl-carrier protein] methyl ester esterase: K6V30_20480.

## Thiamine biosynthesis, prokaryotes, AIR (+ DXP/tyrosine) => TMP/TPP (module M00127, partly present)
1. Sulfur-carrier protein => Adenylyl-[sulfur-carrier protein]. Reaction R07459.
2. Adenylyl-[sulfur-carrier protein] => Thiocarboxy-[sulfur-carrier protein]. Reaction R07461.
3. New starting compound: L-Tyrosine => Iminoglycine. L-Tyrosine + S-Adenosyl-L-methionine + Reduced acceptor <=> Iminoglycine + 4-Cresol + 5'-Deoxyadenosine + L-Methionine + Acceptor (R10246, EC 4.1.99.19). Catalysed by 2-iminoacetate synthase: thiH (K6V30_15200), hydG (K6V30_22580).
4. 1-Deoxy-D-xylulose 5-phosphate + Iminoglycine + Thiocarboxy-[sulfur-carrier protein] => 2-[(2R,5Z)-2-Carboxy-4-methylthiazol-5(2H)-ylidene]ethyl phosphate. 1-Deoxy-D-xylulose 5-phosphate + Iminoglycine + Thiocarboxy-[sulfur-carrier protein] <=> 2-[(2R,5Z)-2-Carboxy-4-methylthiazol-5(2H)-ylidene]ethyl phosphate + Sulfur-carrier protein + 2 H2O (R10247, EC 2.8.1.10). Catalysed by thiazole synthase: K6V30_15210.
5. 2-[(2R,5Z)-2-Carboxy-4-methylthiazol-5(2H)-ylidene]ethyl phosphate => 2-(2-Carboxy-4-methylthiazol-5-yl)ethyl phosphate. Reaction R09977.
6. New starting compound: Aminoimidazole ribotide => 4-Amino-2-methyl-5-(phosphooxymethyl)pyrimidine. Aminoimidazole ribotide + S-Adenosyl-L-methionine <=> 4-Amino-2-methyl-5-(phosphooxymethyl)pyrimidine + 5'-Deoxyadenosine + L-Methionine + Formate + CO (R03472, EC 4.1.99.17). Catalysed by phosphomethylpyrimidine synthase: thiC (K6V30_15205).
7. 4-Amino-2-methyl-5-(phosphooxymethyl)pyrimidine => 4-Amino-5-hydroxymethyl-2-methylpyrimidine diphosphate. ATP + 4-Amino-2-methyl-5-(phosphooxymethyl)pyrimidine <=> ADP + 4-Amino-5-hydroxymethyl-2-methylpyrimidine diphosphate (R04509, EC 2.7.4.7). Catalysed by hydroxymethylpyrimidine/phosphomethylpyrimidine kinase: thiD (K6V30_16960).
8. 4-Amino-5-hydroxymethyl-2-methylpyrimidine diphosphate + 2-(2-Carboxy-4-methylthiazol-5-yl)ethyl phosphate => Thiamin monophosphate. 4-Amino-5-hydroxymethyl-2-methylpyrimidine diphosphate + 2-(2-Carboxy-4-methylthiazol-5-yl)ethyl phosphate <=> Thiamin monophosphate + Diphosphate + CO2 (R10712, EC 2.5.1.3). Catalysed by thiamine-phosphate pyrophosphorylase: K6V30_15190, K6V30_15215.
9. Thiamin monophosphate => Thiamin diphosphate. ATP + Thiamin monophosphate <=> ADP + Thiamin diphosphate (R00617, EC 2.7.4.16). Catalysed by thiamine-monophosphate kinase: thiL (K6V30_23155).

## Menaquinone biosynthesis, chorismate (+ polyprenyl-PP) => menaquinol (module M00116, partly present)
1. Chorismate <=> Isochorismate. Reaction R01717.
2. Isochorismate => 2-Succinyl-5-enolpyruvyl-6-hydroxy-3-cyclohexene-1-carboxylate. Isochorismate + 2-Oxoglutarate <=> 2-Succinyl-5-enolpyruvyl-6-hydroxy-3-cyclohexene-1-carboxylate + CO2 (R08165, EC 2.2.1.9). Catalysed by 2-succinyl-5-enolpyruvyl-6-hydroxy-3-cyclohexene-1-carboxylate synthase: menD (K6V30_12475), K6V30_18320.
3. 2-Succinyl-5-enolpyruvyl-6-hydroxy-3-cyclohexene-1-carboxylate => (1R,6R)-6-Hydroxy-2-succinylcyclohexa-2,4-diene-1-carboxylate. Reaction R08166.
4. (1R,6R)-6-Hydroxy-2-succinylcyclohexa-2,4-diene-1-carboxylate => 2-Succinylbenzoate. 2-Succinylbenzoate + H2O <=> (1R,6R)-6-Hydroxy-2-succinylcyclohexa-2,4-diene-1-carboxylate (R04031, EC 4.2.1.113). Catalysed by o-succinylbenzoate synthase: K6V30_12485.
5. 2-Succinylbenzoate => 2-Succinylbenzoyl-CoA. ATP + 2-Succinylbenzoate + CoA <=> AMP + Diphosphate + 2-Succinylbenzoyl-CoA (R04030, EC 6.2.1.26). Catalysed by o-succinylbenzoate---CoA ligase: K6V30_12490.
6. 2-Succinylbenzoyl-CoA => 1,4-Dihydroxy-2-naphthoyl-CoA. 2-Succinylbenzoyl-CoA <=> 1,4-Dihydroxy-2-naphthoyl-CoA + H2O (R07263, EC 4.1.3.36). Catalysed by naphthoate synthase: menB (K6V30_12480).
7. 1,4-Dihydroxy-2-naphthoyl-CoA => 1,4-Dihydroxy-2-naphthoate. Reaction R07262.
8. 1,4-Dihydroxy-2-naphthoate + all-trans-Polyprenyl diphosphate => Demethylmenaquinol. all-trans-Polyprenyl diphosphate + 1,4-Dihydroxy-2-naphthoate <=> Demethylmenaquinol + Diphosphate + CO2 (R10757, EC 2.5.1.74). Catalysed by 1,4-dihydroxy-2-naphthoate polyprenyltransferase: K6V30_24515.
9. Demethylmenaquinol => Menaquinol. Demethylmenaquinol + S-Adenosyl-L-methionine <=> Menaquinol + S-Adenosyl-L-homocysteine (R09736, EC 2.1.1.163). Catalysed by demethylmenaquinone methyltransferase / 2-methoxy-6-polyprenyl-1,4-benzoquinol methylase: ubiE (K6V30_09645).

## Pyridoxal phosphate biosynthesis, erythrose-4P => pyridoxal-P (module M00124, partly present)
1. D-Erythrose 4-phosphate <=> 4-Phospho-D-erythronate. Reaction R01825.
2. 4-Phospho-D-erythronate <=> 2-Oxo-3-hydroxy-4-phosphobutanoate. 4-Phospho-D-erythronate + NAD+ <=> 2-Oxo-3-hydroxy-4-phosphobutanoate + NADH + H+ (R04210, EC 1.1.1.290). Catalysed by erythronate-4-phosphate dehydrogenase: pdxB (K6V30_05430).
3. 2-Oxo-3-hydroxy-4-phosphobutanoate <=> O-Phospho-4-hydroxy-L-threonine. O-Phospho-4-hydroxy-L-threonine + 2-Oxoglutarate <=> 2-Oxo-3-hydroxy-4-phosphobutanoate + L-Glutamate (R05085, EC 2.6.1.52). Catalysed by phosphoserine aminotransferase: serC (K6V30_17730).
4. O-Phospho-4-hydroxy-L-threonine => 2-Amino-3-oxo-4-phosphonooxybutyrate. Reaction R05681.
5. 2-Amino-3-oxo-4-phosphonooxybutyrate => 3-Amino-2-oxopropyl phosphate. Reaction R07406.
6. 3-Amino-2-oxopropyl phosphate => Pyridoxine phosphate. 3-Amino-2-oxopropyl phosphate + 1-Deoxy-D-xylulose 5-phosphate <=> Pyridoxine phosphate + Orthophosphate + 2 H2O (R05838, EC 2.6.99.2). Catalysed by pyridoxine 5-phosphate synthase: K6V30_08035.
7. Pyridoxine phosphate => Pyridoxal phosphate. Pyridoxine phosphate + Oxygen <=> Hydrogen peroxide + Pyridoxal phosphate (R00278, EC 1.4.3.5). Catalysed by pyridoxamine 5'-phosphate oxidase: pdxH (K6V30_21420).

## Further reactions
Hydrogenobyrinate a,c diamide => Cob(II)yrinate a,c diamide. Hydrogenobyrinate a,c diamide + Cobalt ion + ATP + H2O <=> Cob(II)yrinate a,c diamide + Orthophosphate + ADP + H+ (R05227, EC 6.6.1.2). Catalysed by cobaltochelatase CobN: K6V30_19305.
L-Glutamate => L-Glutamyl-tRNA(Glu). tRNA(Glu) + L-Glutamate + ATP <=> L-Glutamyl-tRNA(Glu) + Diphosphate + AMP (R05578, EC 6.1.1.17). Catalysed by glutamyl-tRNA synthetase: gltX (K6V30_02675).
Hydroxymethylbilane => Uroporphyrinogen III. Hydroxymethylbilane <=> Uroporphyrinogen III + H2O (R03165, EC 4.2.1.75). Catalysed by uroporphyrinogen-III synthase: K6V30_04735.
Uroporphyrinogen III => Coproporphyrinogen III. Uroporphyrinogen III <=> Coproporphyrinogen III + 4 CO2 (R03197, EC 4.1.1.37). Catalysed by uroporphyrinogen decarboxylase: K6V30_14680.
2-Methoxy-6-all-trans-polyprenyl-1,4-benzoquinol => 5-Methoxy-2-methyl-3-(all-trans-polyprenyl)benzene-1,4-diol. S-Adenosyl-L-methionine + 2-Methoxy-6-all-trans-polyprenyl-1,4-benzoquinol <=> S-Adenosyl-L-homocysteine + 5-Methoxy-2-methyl-3-(all-trans-polyprenyl)benzene-1,4-diol (R09737, EC 2.1.1.201). Catalysed by demethylmenaquinone methyltransferase / 2-methoxy-6-polyprenyl-1,4-benzoquinol methylase: ubiE.
Cob(II)yrinate a,c diamide => Adenosyl cobyrinate a,c diamide. 2 ATP + 2 Cob(II)yrinate a,c diamide + [Reduced NADPH---hemoprotein reductase] <=> 2 Triphosphate + 2 Adenosyl cobyrinate a,c diamide + [Oxidized NADPH---hemoprotein reductase] (R12184, EC 2.5.1.17). Catalysed by cob(I)alamin adenosyltransferase: K6V30_02745; cob(I)alamin adenosyltransferase: cobO (K6V30_24925).
Adenosyl cobyrinate a,c diamide => Adenosyl cobyrinate hexaamide. Adenosyl cobyrinate a,c diamide + 4 L-Glutamine + 4 ATP + 4 H2O <=> Adenosyl cobyrinate hexaamide + 4 L-Glutamate + 4 Orthophosphate + 4 ADP (R05225, EC 6.3.5.10). Catalysed by adenosylcobyric acid synthase: K6V30_24870.
D-Fructose 6-phosphate => D-Mannose 6-phosphate. D-Mannose 6-phosphate <=> D-Fructose 6-phosphate (R00772, EC 5.3.1.8). Catalysed by mannose-6-phosphate isomerase: K6V30_14805.
UDP-glucose => UDP-glucuronate. UDP-glucose + H2O + 2 NAD+ <=> UDP-glucuronate + 2 NADH + 2 H+ (R00286, EC 1.1.1.22). Catalysed by UDPglucose 6-dehydrogenase: K6V30_14830, K6V30_16755, K6V30_18775, K6V30_24455.
Thiamin monophosphate => Thiamine. Thiamin monophosphate + H2O <=> Thiamine + Orthophosphate (R02135, EC 3.1.3.1). Catalysed by alkaline phosphatase: K6V30_06915.
Thiamine => Thiamin diphosphate. ATP + Thiamine <=> AMP + Thiamin diphosphate (R00619, EC 2.7.6.2). Catalysed by thiamine pyrophosphokinase: K6V30_01590.
8-Amino-7-(carboxyamino)nonanoate => Dethiobiotin. 8-Amino-7-(carboxyamino)nonanoate + ATP <=> Dethiobiotin + ADP + Orthophosphate (R12934, EC 6.3.3.3). Catalysed by dethiobiotin synthetase: bioD.
Chorismate => 4-Amino-4-deoxychorismate. Chorismate + L-Glutamine <=> 4-Amino-4-deoxychorismate + L-Glutamate (R01716, EC 2.6.1.85). Catalysed by para-aminobenzoate synthetase component I: K6V30_15795.
4-Amino-4-deoxychorismate => 4-Aminobenzoate. 4-Amino-4-deoxychorismate <=> 4-Aminobenzoate + Pyruvate (R05553, EC 4.1.3.38). Catalysed by 4-amino-4-deoxychorismate lyase: K6V30_15800.
GTP => 7,8-Dihydroneopterin 3'-triphosphate. GTP + H2O <=> 7,8-Dihydroneopterin 3'-triphosphate + Formate (R00424, EC 3.5.4.16). Catalysed by GTP cyclohydrolase IA: folE.
7,8-Dihydroneopterin 3'-triphosphate => 6-Pyruvoyltetrahydropterin. 7,8-Dihydroneopterin 3'-triphosphate <=> 6-Pyruvoyltetrahydropterin + Triphosphate (R04286, EC 4.2.3.12). Catalysed by 6-pyruvoyltetrahydropterin/6-carboxytetrahydropterin synthase: K6V30_10720.
4-Methyl-5-(2-phosphooxyethyl)thiazole + 4-Amino-5-hydroxymethyl-2-methylpyrimidine diphosphate => Thiamin monophosphate. 4-Amino-5-hydroxymethyl-2-methylpyrimidine diphosphate + 4-Methyl-5-(2-phosphooxyethyl)thiazole <=> Diphosphate + Thiamin monophosphate (R03223, EC 2.5.1.3). Catalysed by thiamine-phosphate pyrophosphorylase: K6V30_15190, K6V30_15215.
NAD+ => NADP+. ATP + NAD+ <=> ADP + NADP+ (R00104, EC 2.7.1.23). Catalysed by NAD+ kinase: K6V30_08030.
6-Hydroxymethyl-7,8-dihydropterin diphosphate => N-[(7,8-Dihydropterin-6-yl)methyl]-4-(beta-D-ribofuranosyl)aniline 5'-phosphate. 6-Hydroxymethyl-7,8-dihydropterin diphosphate + 4-(beta-D-Ribofuranosyl)aniline 5'-phosphate <=> N-[(7,8-Dihydropterin-6-yl)methyl]-4-(beta-D-ribofuranosyl)aniline 5'-phosphate + Diphosphate (R10339, EC 2.5.1.105). Catalysed by 7,8-dihydropterin-6-yl-methyl-4-(beta-D-ribofuranosyl)aminobenzene 5'-phosphate synthase: K6V30_20295.
Dihydrofolate <=> Folate. Dihydrofolate + NAD+ <=> Folate + NADH + H+ (R02235, EC 1.5.1.3). Catalysed by dihydrofolate reductase: K6V30_24640.
Folate => Tetrahydrofolate. Tetrahydrofolate + 2 NAD+ <=> Folate + 2 NADH + 2 H+ (R00937, EC 1.5.1.3). Catalysed by dihydrofolate reductase: K6V30_24640.
Tetrahydrofolate <=> THF-L-glutamate. ATP + Tetrahydrofolate + L-Glutamate <=> ADP + Orthophosphate + THF-L-glutamate (R00942, EC 6.3.2.17). Catalysed by dihydrofolate synthase / folylpolyglutamate synthase: K6V30_19810.
Folate => Tetrahydrofolate. Tetrahydrofolate + 2 NADP+ <=> Folate + 2 NADPH + 2 H+ (R00940, EC 1.5.1.3). Catalysed by dihydrofolate reductase: K6V30_24640.
Dihydrofolate <=> Folate. Dihydrofolate + NADP+ <=> Folate + NADPH + H+ (R02236, EC 1.5.1.3). Catalysed by dihydrofolate reductase: K6V30_24640.
UDP-glucuronate <=> UDP-D-galacturonate (R01385, EC 5.1.3.6). Catalysed by UDP-glucuronate 4-epimerase: K6V30_14835, K6V30_24450.
4-Amino-5-hydroxymethyl-2-methylpyrimidine => 4-Amino-2-methyl-5-(phosphooxymethyl)pyrimidine. ATP + 4-Amino-5-hydroxymethyl-2-methylpyrimidine <=> ADP + 4-Amino-2-methyl-5-(phosphooxymethyl)pyrimidine (R03471, EC 2.7.1.49). Catalysed by hydroxymethylpyrimidine/phosphomethylpyrimidine kinase: thiD.
Enzyme N6-(dihydrolipoyl)lysine <=> Enzyme N6-(lipoyl)lysine. Enzyme N6-(dihydrolipoyl)lysine + NAD+ <=> Enzyme N6-(lipoyl)lysine + NADH + H+ (R07618, EC 1.8.1.4). Catalysed by dihydrolipoyl dehydrogenase: lpdA (K6V30_04510), lpdA (K6V30_14500).
Pyridoxal <=> Pyridoxal phosphate. ATP + Pyridoxal <=> ADP + Pyridoxal phosphate (R00174, EC 2.7.1.35). Catalysed by pyridoxine kinase: K6V30_10745.
L-Methionine => S-Adenosyl-L-methionine. Orthophosphate + Diphosphate + S-Adenosyl-L-methionine <=> ATP + L-Methionine + H2O (R00177, EC 2.5.1.6). Catalysed by S-adenosylmethionine synthetase: metK (K6V30_04655).
Nicotinate => Nicotinate D-ribonucleotide. Nicotinate D-ribonucleotide + Diphosphate + ADP + Orthophosphate <=> Nicotinate + 5-Phospho-alpha-D-ribose 1-diphosphate + ATP + H2O + H+ (R01724, EC 6.3.4.21). Catalysed by nicotinate phosphoribosyltransferase: pncB (K6V30_23815).
Cob(I)alamin => Cobamide coenzyme. ATP + Cob(I)alamin <=> Triphosphate + Cobamide coenzyme (R01492, EC 2.5.1.17). Catalysed by cob(I)alamin adenosyltransferase: K6V30_02745; cob(I)alamin adenosyltransferase: cobO.
Pyridoxine <=> Pyridoxine phosphate. ATP + Pyridoxine <=> ADP + Pyridoxine phosphate (R01909, EC 2.7.1.35). Catalysed by pyridoxine kinase: K6V30_10745.
Octanoic acid => [Lipoyl-carrier protein E2]-N6-octanoyl-L-lysine. ATP + Octanoic acid + Lipoyl-carrier protein E2 <=> [Lipoyl-carrier protein E2]-N6-octanoyl-L-lysine + AMP + Diphosphate (R12429, EC 6.3.1.20). Catalysed by lipoate---protein ligase: K6V30_14505.
7,8-Dihydrobiopterin => Tetrahydrobiopterin. Tetrahydrobiopterin + NADP+ <=> 7,8-Dihydrobiopterin + NADPH + H+ (R11765, EC 1.5.1.3). Catalysed by dihydrofolate reductase: K6V30_24640.
THF-polyglutamate <=> THF-polyglutamate. ATP + THF-polyglutamate(n) + L-Glutamate <=> ADP + Orthophosphate + THF-polyglutamate(n+1) (R04241, EC 6.3.2.17). Catalysed by dihydrofolate synthase / folylpolyglutamate synthase: K6V30_19810.

## Modules complete in this genome
Riboflavin biosynthesis, plants and bacteria, GTP => riboflavin/FMN/FAD (M00125)
Tetrahydrofolate biosynthesis, GTP => THF (M00126)
Adenine ribonucleotide biosynthesis, IMP => ADP,ATP (M00049)
De novo pyrimidine biosynthesis, glutamine (+ PRPP) => UMP (M00051)
Pyrimidine ribonucleotide biosynthesis, UMP => UDP/UTP,CDP/CTP (M00052)
C1-unit interconversion, prokaryotes (M00140)
NAD biosynthesis, aspartate => quinolinate => NAD (M00115)
Pantothenate biosynthesis, valine/L-aspartate => pantothenate (M00119)
Coenzyme A biosynthesis, pantothenate => CoA (M00120)
Biotin biosynthesis, pimeloyl-ACP/CoA => biotin (M00123)
Lipoic acid biosynthesis, plants and bacteria, octanoyl-ACP => dihydrolipoyl-E2/H (M00881)
